One subsystem of Coprococcus eutactus ATCC 27759 (cgj-tang/MAMBO_MCMC_run), a genome-scale metabolic model of Coprococcus eutactus ATCC 27759: 33 reactions and 26 genes.
The model file names no subsystems; reactions are grouped by the subsystem or pathway that their identifiers have in BiGG, VMH, KEGG or MetaCyc, so a group may be only a fragment of its pathway.

reaction | equation | compartment | EC | gene rule | PMID
3-oxoacyl-[acyl-carrier-protein] reductase (n-C4:0) | Acetoacetyl-ACP + H+ + NADPH <-> (3R)-3-Hydroxyacyl-[acyl-carrier protein] + NADP+ | cytosol | 1.1.1.100 | 0000000.0.peg.1283 [g5] or 0000000.0.peg.1402 [g6] or 0000000.0.peg.1611 [g7] | -
3-oxoacyl-[acyl-carrier-protein] synthase (n-C10:0) | H+ + Malonyl-[acyl-carrier protein] + Octanoyl-ACP (n-C8:0ACP) -> 3-Oxodecanoyl-[acyl-carrier protein] + acyl carrier protein + CO2 | cytosol | 2.3.1.41 | 0000000.0.peg.1608 [g8] and 0000000.0.peg.1737 [g9] and 0000000.0.peg.1740 [g10] | -
3-oxoacyl-[acyl-carrier-protein] reductase (n-C10:0) | 3-Oxodecanoyl-[acyl-carrier protein] + H+ + NADPH <-> (R)-3-Hydroxydecanoyl-[acyl-carrier protein] + NADP+ | cytosol | 1.1.1.100 | 0000000.0.peg.1283 [g5] or 0000000.0.peg.1402 [g6] or 0000000.0.peg.1611 [g7] | -
acyl-[acyl-carrier-protein] synthetase  (n-C12:0) | acyl carrier protein + ATP + laurate -> AMP + Dodecanoyl-ACP (n-C12:0ACP) + Diphosphate | cytosol | 6.2.1.20 | - | -
3-oxoacyl-[acyl-carrier-protein] synthase (n-C14:0) | Dodecanoyl-ACP (n-C12:0ACP) + H+ + Malonyl-[acyl-carrier protein] -> 3-Oxotetradecanoyl-[acyl-carrier protein] + acyl carrier protein + CO2 | cytosol | 2.3.1.41 | 0000000.0.peg.1608 [g8] and 0000000.0.peg.1737 [g9] and 0000000.0.peg.1740 [g10] | -
3-oxoacyl-[acyl-carrier-protein] reductase (n-C14:0) | 3-Oxotetradecanoyl-[acyl-carrier protein] + H+ + NADPH <-> (R)-3-Hydroxytetradecanoyl-[acyl-carrier protein] + NADP+ | cytosol | 1.1.1.100 | 0000000.0.peg.1283 [g5] or 0000000.0.peg.1402 [g6] or 0000000.0.peg.1611 [g7] | -
3-oxoacyl-[acyl-carrier-protein] synthase (n-C12:0) | Decanoyl-ACP (n-C10:0ACP) + H+ + Malonyl-[acyl-carrier protein] -> 3-Oxododecanoyl-[acyl-carrier protein] + acyl carrier protein + CO2 | cytosol | 2.3.1.41 | 0000000.0.peg.1608 [g8] and 0000000.0.peg.1737 [g9] and 0000000.0.peg.1740 [g10] | -
3-oxoacyl-[acyl-carrier-protein] reductase (n-C12:0) | 3-Oxododecanoyl-[acyl-carrier protein] + H+ + NADPH <-> (R)-3-Hydroxydodecanoyl-[acyl-carrier protein] + NADP+ | cytosol | 1.1.1.100 | 0000000.0.peg.1283 [g5] or 0000000.0.peg.1402 [g6] or 0000000.0.peg.1611 [g7] | -
3-oxoacyl-[acyl-carrier-protein] synthase (n-C16:0) | H+ + Malonyl-[acyl-carrier protein] + Myristoyl-ACP (n-C14:0ACP) -> 3-Oxohexadecanoyl-[acyl-carrier protein] + acyl carrier protein + CO2 | cytosol | 2.3.1.41 | 0000000.0.peg.1608 [g8] and 0000000.0.peg.1737 [g9] and 0000000.0.peg.1740 [g10] | -
3-oxoacyl-[acyl-carrier-protein] reductase (n-C16:0) | 3-Oxohexadecanoyl-[acyl-carrier protein] + H+ + NADPH <-> R-3-hydroxypalmitoyl-[acyl-carrier protein] + NADP+ | cytosol | 1.1.1.100 | 0000000.0.peg.1283 [g5] or 0000000.0.peg.1402 [g6] or 0000000.0.peg.1611 [g7] | -
3-oxoacyl-[acyl-carrier-protein] synthase (n-C18:0) | H+ + Malonyl-[acyl-carrier protein] + Palmitoyl-ACP (n-C16:0ACP) -> 3-Oxooctadecanoyl-[acyl-carrier protein] + acyl carrier protein + CO2 | cytosol | 2.3.1.41 | 0000000.0.peg.1608 [g8] and 0000000.0.peg.1737 [g9] and 0000000.0.peg.1740 [g10] | -
3-oxoacyl-[acyl-carrier-protein] reductase (n-C18:0) | 3-Oxooctadecanoyl-[acyl-carrier protein] + H+ + NADPH <-> (R)-3-Hydroxyoctadecanoyl-[acyl-carrier protein] + NADP+ | cytosol | 1.1.1.100 | 0000000.0.peg.1283 [g5] or 0000000.0.peg.1402 [g6] or 0000000.0.peg.1611 [g7] | -
3-oxoacyl-[acyl-carrier-protein] synthase (n-C6:0) | Butyryl-ACP (n-C4:0ACP) + H+ + Malonyl-[acyl-carrier protein] -> 3-Oxohexanoyl-[acyl-carrier protein] + acyl carrier protein + CO2 | cytosol | 2.3.1.41 | 0000000.0.peg.1608 [g8] and 0000000.0.peg.1737 [g9] and 0000000.0.peg.1740 [g10] | -
3-oxoacyl-[acyl-carrier-protein] reductase (n-C6:0) | 3-Oxohexanoyl-[acyl-carrier protein] + H+ + NADPH <-> (R)-3-Hydroxyhexanoyl-[acyl-carrier protein] + NADP+ | cytosol | 1.1.1.100 | 0000000.0.peg.1283 [g5] or 0000000.0.peg.1402 [g6] or 0000000.0.peg.1611 [g7] | -
3-oxoacyl-[acyl-carrier-protein] synthase (n-C8:0) | H+ + Hexanoyl-ACP (n-C6:0ACP) + Malonyl-[acyl-carrier protein] -> 3-Oxooctanoyl-[acyl-carrier protein] + acyl carrier protein + CO2 | cytosol | 2.3.1.41 | 0000000.0.peg.1608 [g8] and 0000000.0.peg.1737 [g9] and 0000000.0.peg.1740 [g10] | -
3-oxoacyl-[acyl-carrier-protein] reductase (n-C8:0) | 3-Oxooctanoyl-[acyl-carrier protein] + H+ + NADPH <-> (R)-3-Hydroxyoctanoyl-[acyl-carrier protein] + NADP+ | cytosol | 1.1.1.100 | 0000000.0.peg.1283 [g5] or 0000000.0.peg.1402 [g6] or 0000000.0.peg.1611 [g7] | -
glucosamine-1-phosphate N-acetyltransferase | Acetyl-CoA + D-Glucosamine 1-phosphate -> N-Acetyl-D-glucosamine 1-phosphate + CoA + H+ | cytosol | 2.3.1.157 | 411474.6.peg.2225 [g212] or 411474.6.peg.259 [g213] | -
UDP-N-acetylglucosamine diphosphorylase | N-Acetyl-D-glucosamine 1-phosphate + H+ + UTP -> Diphosphate + UDP-N-acetyl-alpha-D-glucosamine(2-) | cytosol | 2.7.7.23 | 411474.6.peg.2225 [g212] or 411474.6.peg.259 [g213] | -
UDP-N-acetylglucosamine-N-acetylmuramyl-(pentapeptide)pyrophosphoryl-undecaprenol N-acetylglucosamine transferase | UDP-N-acetyl-alpha-D-glucosamine(2-) + Undecaprenyl-diphospho-N-acetylmuramoyl-L-alanyl-D-glutamyl-meso-2,6-diaminopimeloyl-D-alanyl-D-alanine -> H+ + Undecaprenyl-diphospho-N-acetylmuramoyl-(N-acetylglucosamine)-L-ala-D-glu-meso-2,6-diaminopimeloyl-D-ala-D-ala + UDP | cytosol | 2.4.1.227 | 0000000.0.peg.1759 [g504] | -
glucose-1-phosphate thymidylyltransferase | dTTP + D-Glucose 1-phosphate + H+ -> dTDP-glucose(2-) + Diphosphate | cytosol | 2.7.7.24 | 0000000.0.peg.1442 [g214] | -
dTDPglucose 4,6-dehydratase | dTDP-glucose(2-) -> dTDP-4-dehydro-6-deoxy-alpha-D-glucose(2-) + H2O | cytosol | 4.2.1.46 | 0000000.0.peg.1441 [g472] | -
dTDP-4-dehydrorhamnose 3,5-epimerase | dTDP-4-dehydro-6-deoxy-alpha-D-glucose(2-) -> dTDP-4-dehydro-6-deoxy-L-mannose(2-) | cytosol | 5.1.3.13 | 0000000.0.peg.1439 [g470] | -
glutamine-fructose-6-phosphate transaminase | D-Fructose 6-phosphate + L-glutamine -> D-Glucosamine 6-phosphate + L-glutamate(1-) | cytosol | 2.6.1.16 | 411474.6.peg.1834 [g233] or 411474.6.peg.916 [g234] | -
phosphoglucosamine mutase | D-Glucosamine 1-phosphate <-> D-Glucosamine 6-phosphate | cytosol | 5.4.2.10 | 411474.6.peg.500 [g378] | -
glutamate racemase | D-Glutamate <-> L-glutamate(1-) | cytosol | 5.1.1.3 | 411474.6.peg.436 [g253] | -
UDP-N-acetylenolpyruvoylglucosamine reductase | H+ + NADPH + UDP-N-acetyl-3-O-(1-carboxyvinyl)-D-glucosamine -> NADP+ + UDP-N-acetylmuramate | cytosol | 1.1.1.158 | 0000000.0.peg.477 [g507] | -
UDP-N-acetylmuramoyl-L-alanine synthetase | L-alanine + ATP + UDP-N-acetylmuramate -> ADP + H+ + phosphate + UDP-N-acetylmuramoyl-L-alanine | cytosol | 6.3.2.8 | 0000000.0.peg.1691 [g506] | -
UDP-N-acetylmuramoyl-L-alanyl-D-glutamate synthetase | ATP + D-Glutamate + UDP-N-acetylmuramoyl-L-alanine -> ADP + H+ + phosphate + UDP-N-acetylmuramoyl-L-alanyl-D-glutamate | cytosol | 6.3.2.9 | 0000000.0.peg.91 [g505] | -
UDP-N-acetylmuramoyl-L-alanyl-D-glutamyl-meso-2,6-diaminopimelate synthetase | meso-2,6-Diaminoheptanedioate + ATP + UDP-N-acetylmuramoyl-L-alanyl-D-glutamate -> ADP + H+ + phosphate + UDP-N-acetylmuramoyl-L-alanyl-D-gamma-glutamyl-meso-2,6-diaminopimelate | cytosol | 6.3.2.13 | 0000000.0.peg.1314 [g499] or 0000000.0.peg.2136 [g500] or 0000000.0.peg.670 [g501] | -
UDP-N-acetylmuramoyl-L-alanyl-D-glutamyl-meso-2,6-diaminopimeloyl-D-alanyl-D-alanine synthetase | D-Alanyl-D-alanine + ATP + UDP-N-acetylmuramoyl-L-alanyl-D-gamma-glutamyl-meso-2,6-diaminopimelate -> ADP + H+ + phosphate + UDP-N-acetylmuramoyl-L-alanyl-D-glutamyl-meso-2,6-diaminopimeloyl-D-alanyl-D-alanine | cytosol | 6.3.2.15 | 0000000.0.peg.304 [g511] | -
phospho-N-acetylmuramoyl-pentapeptide-transferase (meso-2,6-diaminopimelate) | Undecaprenyl phosphate + UDP-N-acetylmuramoyl-L-alanyl-D-glutamyl-meso-2,6-diaminopimeloyl-D-alanyl-D-alanine -> Undecaprenyl-diphospho-N-acetylmuramoyl-L-alanyl-D-glutamyl-meso-2,6-diaminopimeloyl-D-alanyl-D-alanine + UMP | cytosol | 2.7.8.13 | 0000000.0.peg.90 [g367] | -
undecaprenyl-diphosphatase | H2O + Undecaprenyl diphosphate -> H+ + phosphate + Undecaprenyl phosphate | cytosol | 3.6.1.27 | 0000000.0.peg.2411 [g508] | -
UDPgalactopyranose mutase | UDP-D-galactose(2-) -> UDP-D-galacto-1,4-furanose | cytosol | 5.4.99.9 | 0000000.0.peg.1652 [g509] | -

Subsystem: Cell Envelope Biosynthesis